Mismatch repair - Leclercia sp. J807
KEGG pathway lea03430
Organism: Leclercia sp. J807 (Prokaryotes > Bacteria > Enterobacteria > Leclercia)
Derived from the reference map by orthology, which does not show that the pathway is active here.
Class: Genetic Information Processing > Replication and repair

DNA mismatch repair (MMR) is a highly conserved biological pathway that plays a key role in maintaining genomic stability. MMR corrects DNA mismatches generated during DNA replication, thereby preventing mutations from becoming permanent in dividing cells. MMR also suppresses homologous recombination and was recently shown to play a role in DNA damage signaling. Defects in MMR are associated with genome-wide instability, predisposition to certain types of cancer including HNPCC, resistance to certain chemotherapeutic agents, and abnormalities in meiosis and sterility in mammalian systems. The Escherichia coli MMR pathway has been extensively studied and is well characterized. In E. coli, the mismatch-activated MutS-MutL-ATP complex licenses MutH to incise the nearest unmethylated GATC sequence. UvrD and an exonuclease generate a gap. This gap is filled by pol III and DNA ligase. The GATC sites are then methylated by Dam. Several human MMR proteins have been identified based on their homology to E. coli MMR proteins. These include human homologs of MutS and MutL. Although E. coli MutS and MutL proteins are homodimers, human MutS and MutL homologs are heterodimers. The role of hemimethylated dGATC sites as a signal for strand discrimination is not conserved from E. coli to human. Human MMR is presumed to be nick-directed in vivo, and is thought to discriminate daughter and template strands using a strand-specific nick.

## Genes
  mutS (GNG26_17585): DNA mismatch repair protein MutS [K03555]
  mutL (GNG26_01820): DNA mismatch repair endonuclease MutL [K03572]
  mutH (GNG26_17950): DNA mismatch repair endonuclease MutH [K03573]
  uvrD (GNG26_21250): DNA helicase II [K03657; EC 5.6.2.4]
  sbcB (GNG26_14585): exodeoxyribonuclease I [K01141; EC 3.1.11.1]
  xseA (GNG26_16425): exodeoxyribonuclease VII large subunit [K03601; EC 3.1.11.6]
  xseB (GNG26_04670): exodeoxyribonuclease VII small subunit [K03602; EC 3.1.11.6]
  exoX (GNG26_13685): exodeoxyribonuclease X [K10857; EC 3.1.11.-]
  recJ (GNG26_18135): single-stranded-DNA-specific exonuclease RecJ [K07462; EC 3.1.-.-]
  GNG26_01285: single-stranded DNA-binding protein SSB1 [K03111]
  ssb (GNG26_09850): single-stranded DNA-binding protein [K03111]
  dnaE (GNG26_03870): DNA polymerase III subunit alpha [K02337; EC 2.7.7.7]
  dnaN (GNG26_00010): DNA polymerase III subunit beta [K02338; EC 2.7.7.7]
  GNG26_04950: DNA polymerase III subunit gamma/tau [K02343; EC 2.7.7.7]
  holA (GNG26_05965): DNA polymerase III subunit delta [K02340; EC 2.7.7.7]
  holB (GNG26_08365): DNA polymerase III subunit delta' [K02341; EC 2.7.7.7]
  dnaQ (GNG26_04030): DNA polymerase III subunit epsilon [K02342; EC 2.7.7.7]
  GNG26_13675: DNA polymerase III subunit theta [K02345; EC 2.7.7.7]
  holC (GNG26_19595): DNA polymerase III subunit chi [K02339; EC 2.7.7.7]
  GNG26_02920: DNA polymerase III subunit psi [K02344; EC 2.7.7.7]
  ligB (GNG26_00395): NAD-dependent DNA ligase LigB [K01972; EC 6.5.1.2]
  ligA (GNG26_16125): NAD-dependent DNA ligase LigA [K01972; EC 6.5.1.2]
  GNG26_20375: adenine-specific DNA-methyltransferase [K06223; EC 2.1.1.72]
